Terpenoid backbone biosynthesis in Ehrlichia ruminantium str. Gardel
Subsystem of Ehrlichia ruminantium str. Gardel (ModelSEED/ProjectNotebooks), a genome-scale metabolic model of Ehrlichia ruminantium str. Gardel. It holds 12 reactions and 8 genes.
The model file names no subsystems; reactions are grouped by the subsystem or pathway that their identifiers have in BiGG, VMH, KEGG or MetaCyc, so a group may be only a fragment of its pathway.

- NADH + H+ + 1-Hydroxy-2-methyl-2-butenyl 4-diphosphate → NAD + Isopentenyldiphosphate + H2O in the cytosol. 1-hydroxy-2-methyl-2-(E)-butenyl 4-diphosphate reductase (ipdp) (EC 1.17.1.2), encoded by peg_926.
- Isopentenyldiphosphate + Farnesyldiphosphate → Geranylgeranyl diphosphate + PPi in the cytosol. trans,trans-Farnesyl-diphosphate:isopentenyl-diphosphate (EC 2.5.1.29), encoded by peg_134 or peg_311.
- Geranyldiphosphate + Isopentenyldiphosphate → PPi + Farnesyldiphosphate in the cytosol. Geranyl-diphosphate:isopentenyl-diphosphate geranyltrans-transferase (EC 2.5.1.10), encoded by peg_134 or peg_311.
- Isopentenyldiphosphate + DMAPP → Geranyldiphosphate + PPi in the cytosol. Dimethylallyl-diphosphate:isopentenyl-diphosphate (EC 2.5.1.1), encoded by peg_134 or peg_311.
- 7 Isopentenyldiphosphate + trans,trans,cis-Geranylgeranyl diphosphate → 7 PPi + Bactoprenyl diphosphate in the cytosol. di-trans,poly-cis-Decaprenyl-diphosphate:isopentenyl-diphosphate (EC 2.5.1.31), encoded by GAP.
- NADP + 2-C-methyl-D-erythritol4-phosphate ⇌ NADPH + 1-deoxy-D-xylulose5-phosphate + H+ in the cytosol. 1-Deoxy-D-xylulose-5-phosphate isomeroreductase (EC 1.1.1.267), encoded by peg_841.
- NADH + H+ + 1-Hydroxy-2-methyl-2-butenyl 4-diphosphate → NAD + H2O + DMAPP in the cytosol. 1-hydroxy-2-methyl-2-(E)-butenyl 4-diphosphate reductase (dmpp) (EC 1.17.1.2), encoded by peg_926.
- CTP + 2-C-methyl-D-erythritol4-phosphate ⇌ 4--cytidine5-diphospho-2-C-methyl-D-erythritol + PPi in the cytosol. CTP: 2-C-Methyl-D-erythritol 4-phosphate cytidylyltransferase (EC 2.7.7.60), encoded by peg_178.
- 4--cytidine5-diphospho-2-C-methyl-D-erythritol + ATP ⇌ ADP + 2-phospho-4--cytidine5-diphospho-2-C-methyl-D-erythritol in the cytosol. ATP: 4-(Cytidine 5'-diphospho)-2-C-methyl-D-erythritol (EC 2.7.1.148), encoded by peg_556.
- 2-phospho-4--cytidine5-diphospho-2-C-methyl-D-erythritol ⇌ 2-C-methyl-D-erythritol2-4-cyclodiphosphate + CMP in the cytosol. 2-Phospho-4-(cytidine 5'-diphospho)-2-C-methyl-D-erythritol (EC 4.6.1.12), encoded by peg_177 and peg_178.
- NADPH + H+ + 1-Hydroxy-2-methyl-2-butenyl 4-diphosphate → NADP + H2O + DMAPP in the cytosol. dimethyallyl diphosphate:NADP+ oxidoreductase (EC 1.17.1.2), encoded by peg_926.
- NADPH + H+ + 1-Hydroxy-2-methyl-2-butenyl 4-diphosphate → Isopentenyldiphosphate + NADP + H2O in the cytosol. isopentenyl-diphosphate:NAD(P)+ oxidoreductase (EC 1.17.1.2), encoded by peg_926.

Genes: peg_926, peg_841, peg_556, peg_178, peg_177, peg_134, peg_311, GAP